Pathway: Metabolic pathways - Rhodoferax sp. WC2427 (part 6 of 8)
KEGG pathway rhof01100
Organism: Rhodoferax sp. WC2427 (Prokaryotes > Bacteria > Betaproteobacteria > Rhodoferax)
The steps and any description are KEGG's general ones. This genome's genes are matched to them by orthology.

## Further reactions
Ubiquinone + NADH + H+ => Ubiquinol + NAD+. Ubiquinone + NADH + H+ + 4 H+ <=> Ubiquinol + NAD+ + 4 H+ (R11945, EC 7.1.1.2). Catalysed by NADH-quinone oxidoreductase subunit A: AB3G31_08570; NADH-quinone oxidoreductase subunit B: AB3G31_08575; NADH-quinone oxidoreductase subunit C: AB3G31_08580; NADH-quinone oxidoreductase subunit D: AB3G31_08585; NADH-quinone oxidoreductase subunit E: nuoE (AB3G31_08590); NADH-quinone oxidoreductase subunit F: nuoF (AB3G31_08595); NADH-quinone oxidoreductase subunit G: nuoG (AB3G31_08600); NADH-quinone oxidoreductase subunit H: nuoH (AB3G31_08605); NADH-quinone oxidoreductase subunit I: nuoI (AB3G31_08610); NADH-quinone oxidoreductase subunit J: AB3G31_08615; NADH-quinone oxidoreductase subunit K: nuoK (AB3G31_08620); NADH-quinone oxidoreductase subunit L: nuoL (AB3G31_08625); NADH-quinone oxidoreductase subunit M: AB3G31_08630; NADH-quinone oxidoreductase subunit N: nuoN (AB3G31_08635).
D-Ribose 5-phosphate <=> 5-Phospho-alpha-D-ribose 1-diphosphate. ATP + D-Ribose 5-phosphate <=> AMP + 5-Phospho-alpha-D-ribose 1-diphosphate (R01049, EC 2.7.6.1). Catalysed by ribose-phosphate pyrophosphokinase: AB3G31_02980.
2-Oxoadipate <=> Glutaryl-CoA. 2-Oxoadipate + CoA + NAD+ <=> Glutaryl-CoA + CO2 + NADH + H+ (R01933, EC 1.2.1.-). Catalysed by dihydrolipoyl dehydrogenase: lpdA; 2-oxoglutarate dehydrogenase E2 component (dihydrolipoamide succinyltransferase): odhB.
6-Deoxy-6-sulfo-D-fructose <=> 6-Deoxy-6-sulfo-D-fructose 1-phosphate. ATP + 6-Deoxy-6-sulfo-D-fructose <=> ADP + 6-Deoxy-6-sulfo-D-fructose 1-phosphate (R10970, EC 2.7.1.184). Catalysed by sulfofructose kinase: AB3G31_08330.
Malonyl-[acyl-carrier protein] + Hexadecanoyl-[acp] <=> 3-Oxostearoyl-[acp]. Hexadecanoyl-[acp] + Malonyl-[acyl-carrier protein] <=> 3-Oxostearoyl-[acp] + Acyl-carrier protein + CO2 (R07762, EC 2.3.1.179, 2.3.1.41). Catalysed by 3-oxoacyl-[acyl-carrier-protein] synthase I: AB3G31_19730; 3-oxoacyl-[acyl-carrier-protein] synthase II: fabF.
3-Oxostearoyl-[acp] <=> (3R)-3-Hydroxyoctadecanoyl-[acyl-carrier protein]. 3-Oxostearoyl-[acp] + NADPH + H+ <=> (3R)-3-Hydroxyoctadecanoyl-[acyl-carrier protein] + NADP+ (R07763, EC 1.1.1.100). Catalysed by 3-oxoacyl-[acyl-carrier protein] reductase: AB3G31_03815, fabG, AB3G31_07585, AB3G31_10740.
(3R)-3-Hydroxyoctadecanoyl-[acyl-carrier protein] <=> (2E)-Octadecenoyl-[acp]. (3R)-3-Hydroxyoctadecanoyl-[acyl-carrier protein] <=> (2E)-Octadecenoyl-[acp] + H2O (R07764, EC 2.3.1.-, 4.2.1.-). Catalysed by 3-hydroxyacyl-[acyl-carrier-protein] dehydratase: fabZ.
(2E)-Octadecenoyl-[acp] <=> Octadecanoyl-[acyl-carrier protein]. (2E)-Octadecenoyl-[acp] + NADH + H+ <=> Octadecanoyl-[acyl-carrier protein] + NAD+ (R07765, EC 1.3.1.9). Catalysed by enoyl-[acyl-carrier protein] reductase I: fabI.
Retinol <=> Retinal. Retinol + NAD+ <=> Retinal + NADH + H+ (R02124, EC 1.1.1.1). Catalysed by S-(hydroxymethyl)glutathione dehydrogenase / alcohol dehydrogenase: AB3G31_03195, AB3G31_08905, AB3G31_14420.
CoA <=> Acyl-carrier protein. CoA + Apo-[acyl-carrier protein] <=> Adenosine 3',5'-bisphosphate + Acyl-carrier protein (R01625, EC 2.7.8.7). Catalysed by holo-[acyl-carrier protein] synthase: acpS (AB3G31_04525).
Acetoacetyl-CoA <=> Acetoacetate. Succinyl-CoA + Acetoacetate <=> Succinate + Acetoacetyl-CoA (R00410, EC 2.8.3.5). Catalysed by 3-oxoacid CoA-transferase subunit A: AB3G31_09385; 3-oxoacid CoA-transferase subunit B: AB3G31_09390.
Acetoacetyl-CoA <=> (S)-3-Hydroxybutanoyl-CoA. (S)-3-Hydroxybutanoyl-CoA + NADP+ <=> Acetoacetyl-CoA + NADPH + H+ (R01976, EC 1.1.1.157). Catalysed by 3-hydroxybutyryl-CoA dehydrogenase: AB3G31_21430.
(R)-3-Hydroxybutanoyl-CoA <=> Poly-beta-hydroxybutyrate. n (R)-3-Hydroxybutanoyl-CoA <=> Poly-beta-hydroxybutyrate + n CoA (R04254, EC 2.3.1.304). Catalysed by poly[(R)-3-hydroxyalkanoate] polymerase subunit PhaC: AB3G31_15190, phaC (AB3G31_17600).
Poly-beta-hydroxybutyrate <=> (R)-3-((R)-3-Hydroxybutanoyloxy)butanoate. Poly-beta-hydroxybutyrate + H2O <=> Poly[(R)-3-hydroxybutanoate]x + (R)-3-((R)-3-Hydroxybutanoyloxy)butanoate (R05118, EC 3.1.1.75). Catalysed by poly(3-hydroxybutyrate) depolymerase: phaZ (AB3G31_06770), phaZ (AB3G31_13730).
3-Oxopropanoate <=> beta-Alanine. L-Alanine + 3-Oxopropanoate <=> Pyruvate + beta-Alanine (R00907, EC 2.6.1.18). Catalysed by beta-alanine--pyruvate transaminase: AB3G31_00660.
3-Oxopropanoate <=> beta-Alanine. beta-Alanine + 2-Oxoglutarate <=> 3-Oxopropanoate + L-Glutamate (R00908, EC 2.6.1.19). Catalysed by 4-aminobutyrate aminotransferase: gabT.
Methylmalonate <=> (R)-Methylmalonyl-CoA. Methylmalonate + CoA + ATP <=> (R)-Methylmalonyl-CoA + AMP + Diphosphate (R03383, EC 6.2.1.-). Catalysed by malonyl-CoA/methylmalonyl-CoA synthetase: AB3G31_14250.
Propanoyl-CoA <=> 2-Methylacetoacetyl-CoA. Propanoyl-CoA + Acetyl-CoA <=> CoA + 2-Methylacetoacetyl-CoA (R00927, EC 2.3.1.16). Catalysed by acetyl-CoA acyltransferase: AB3G31_12085, AB3G31_02020.
2-Chloro-3-oxoadipate <=> 2,5-Dichloro-4-oxohex-2-enedioate. 2,5-Dichloro-4-oxohex-2-enedioate + 2 NADH + 2 H+ <=> 2-Chloro-3-oxoadipate + Hydrochloric acid + 2 NAD+ (R06848, EC 1.3.1.32). Catalysed by maleylacetate reductase: AB3G31_03235.
2,5-Dichloro-4-oxohex-2-enedioate <=> 2,5-Dichloro-carboxymethylenebut-2-en-4-olide. 2,5-Dichloro-carboxymethylenebut-2-en-4-olide + H2O <=> 2,5-Dichloro-4-oxohex-2-enedioate (R06835, EC 3.1.1.45). Catalysed by carboxymethylenebutenolidase: AB3G31_01110, AB3G31_02040, AB3G31_08735.
Fumarate <=> L-Aspartate. L-Aspartate <=> Fumarate + Ammonia (R00490, EC 4.3.1.1). Catalysed by aspartate ammonia-lyase: aspA (AB3G31_10585), AB3G31_20655.
L-Glutamate <=> L-Glutamine. L-Glutamine + H2O <=> L-Glutamate + Ammonia (R00256, EC 3.5.1.2, 3.5.1.38, 6.3.5.5). Catalysed by glutaminase: AB3G31_21720; carbamoyl-phosphate synthase large subunit: carB; carbamoyl-phosphate synthase small subunit: carA; glutamin-(asparagin-)ase: AB3G31_19100.
L-Glutamate <=> D-Glutamate (R00260, EC 5.1.1.3). Catalysed by glutamate racemase: AB3G31_09035.
2-Oxoglutarate <=> L-Glutamate. 2 L-Glutamate + NADP+ <=> L-Glutamine + 2-Oxoglutarate + NADPH + H+ (R00114, EC 1.4.1.13). Catalysed by glutamate synthase (NADPH) large chain: AB3G31_03440; glutamate synthase (NADPH) small chain: AB3G31_03445.
L-Glutamate <=> (S)-1-Pyrroline-5-carboxylate. (S)-1-Pyrroline-5-carboxylate + NAD+ + 2 H2O <=> L-Glutamate + NADH + H+ (R00707, EC 1.2.1.88). Catalysed by 1-pyrroline-5-carboxylate dehydrogenase: pruA; RHH-type transcriptional regulator, proline utilization regulon repressor / proline dehydrogenase / delta 1-pyrroline-5-carboxylate dehydrogenase: AB3G31_16835, AB3G31_20785.
2-Oxoglutarate <=> L-Glutamate. L-Glutamate + NAD+ + H2O <=> 2-Oxoglutarate + Ammonia + NADH + H+ (R00243, EC 1.4.1.3). Catalysed by glutamate dehydrogenase (NAD(P)+): AB3G31_08655.
2-Hydroxy-3-oxopropanoate <=> 2-Dehydro-3-deoxy-D-glucarate. 2-Hydroxy-3-oxopropanoate + Pyruvate <=> 2-Dehydro-3-deoxy-D-glucarate (R03277, EC 4.1.2.20). Catalysed by 2-dehydro-3-deoxyglucarate aldolase: AB3G31_10735, AB3G31_16015.
Glyoxylate <=> Glycolate. Glycolate + NADP+ <=> Glyoxylate + NADPH + H+ (R00465, EC 1.1.1.79). Catalysed by glyoxylate/hydroxypyruvate/2-ketogluconate reductase: AB3G31_08100; glyoxylate/hydroxypyruvate reductase: AB3G31_19365.
L-erythro-4-Hydroxyglutamate <=> L-1-Pyrroline-3-hydroxy-5-carboxylate. L-1-Pyrroline-3-hydroxy-5-carboxylate + NAD+ + 2 H2O <=> L-erythro-4-Hydroxyglutamate + NADH + H+ (R04444, EC 1.2.1.88). Catalysed by 1-pyrroline-5-carboxylate dehydrogenase: pruA; RHH-type transcriptional regulator, proline utilization regulon repressor / proline dehydrogenase / delta 1-pyrroline-5-carboxylate dehydrogenase: AB3G31_16835, AB3G31_20785.
L-erythro-4-Hydroxyglutamate <=> L-1-Pyrroline-3-hydroxy-5-carboxylate. L-1-Pyrroline-3-hydroxy-5-carboxylate + NADP+ + 2 H2O <=> L-erythro-4-Hydroxyglutamate + NADPH + H+ (R04445, EC 1.2.1.88). Catalysed by 1-pyrroline-5-carboxylate dehydrogenase: pruA; RHH-type transcriptional regulator, proline utilization regulon repressor / proline dehydrogenase / delta 1-pyrroline-5-carboxylate dehydrogenase: AB3G31_16835, AB3G31_20785.
L-erythro-4-Hydroxyglutamate <=> L-4-Hydroxyglutamate semialdehyde. L-erythro-4-Hydroxyglutamate + NADH + H+ <=> L-4-Hydroxyglutamate semialdehyde + NAD+ + H2O (R05051, EC 1.2.1.88). Catalysed by 1-pyrroline-5-carboxylate dehydrogenase: pruA; RHH-type transcriptional regulator, proline utilization regulon repressor / proline dehydrogenase / delta 1-pyrroline-5-carboxylate dehydrogenase: AB3G31_16835, AB3G31_20785.
(4R)-4-Hydroxy-2-oxoglutarate <=> L-erythro-4-Hydroxyglutamate. D-Aspartate + (4R)-4-Hydroxy-2-oxoglutarate <=> Oxaloacetate + L-erythro-4-Hydroxyglutamate (R05053, EC 2.6.1.21). Catalysed by D-alanine transaminase: AB3G31_20975.
Glyoxylate <=> Glycolate. Glycolate + Acceptor <=> Glyoxylate + Reduced acceptor (R00476, EC 1.1.99.14). Catalysed by glycolate dehydrogenase FAD-linked subunit: AB3G31_17930; glycolate dehydrogenase FAD-binding subunit: glcE; glycolate dehydrogenase iron-sulfur subunit: glcF.
Glycolaldehyde <=> Glycolate. Glycolaldehyde + NAD+ + H2O <=> Glycolate + NADH + H+ (R01333, EC 1.2.1.21). Catalysed by lactaldehyde dehydrogenase / glycolaldehyde dehydrogenase: aldA (AB3G31_21195).
Hydroxypyruvate <=> 2-Hydroxy-3-oxopropanoate (R01394, EC 5.3.1.22). Catalysed by hydroxypyruvate isomerase: AB3G31_08420.
Glycine <=> L-2-Amino-3-oxobutanoic acid. Acetyl-CoA + Glycine <=> CoA + L-2-Amino-3-oxobutanoic acid (R00371, EC 2.3.1.29). Catalysed by glycine C-acetyltransferase: kbl (AB3G31_17515).
Glycine <=> L-Threonine. L-Threonine <=> Glycine + Acetaldehyde (R00751, EC 4.1.2.48). Catalysed by threonine aldolase: ltaE (AB3G31_18030).
alpha-Aminopropiononitrile <=> Alanine. alpha-Aminopropiononitrile + 2 H2O <=> Alanine + Ammonia (R03542, EC 3.5.5.1). Catalysed by nitrilase: AB3G31_11490.
gamma-Amino-gamma-cyanobutanoate <=> Glutamate. gamma-Amino-gamma-cyanobutanoate + 2 H2O <=> Glutamate + Ammonia (R01887, EC 3.5.5.1). Catalysed by nitrilase: AB3G31_11490.
L-Aspartate <=> D-Aspartate (R00491, EC 5.1.1.13). Catalysed by aspartate racemase: AB3G31_13555.
Pyruvate <=> (S)-Lactate. (S)-Lactate + 2 Ferricytochrome c <=> Pyruvate + 2 Ferrocytochrome c + 2 H+ (R00196, EC 1.1.2.3). Catalysed by L-lactate dehydrogenase (cytochrome): AB3G31_04180.
Acetate <=> Acetyl adenylate. ATP + Acetate <=> Diphosphate + Acetyl adenylate (R00316, EC 6.2.1.1). Catalysed by acetyl-CoA synthetase: acs.
Acetyl adenylate <=> Acetyl-CoA. Acetyl adenylate + CoA <=> AMP + Acetyl-CoA (R00236, EC 6.2.1.1). Catalysed by acetyl-CoA synthetase: acs.
Acetaldehyde <=> Acetate. Acetaldehyde + NADP+ + H2O <=> Acetate + NADPH + H+ (R00711, EC 1.2.1.-). Catalysed by aldehyde dehydrogenase: adh (AB3G31_04810).
(S)-Lactate <=> Lactoyl-CoA. Lactoyl-CoA + Propanoate <=> (S)-Lactate + Propanoyl-CoA (R01449, EC 2.8.3.1). Catalysed by propionate CoA-transferase: AB3G31_05745.
Methylglyoxal <=> Pyruvate. Methylglyoxal + NAD+ + H2O <=> Pyruvate + NADH + H+ (R00203, EC 1.2.1.22). Catalysed by lactaldehyde dehydrogenase / glycolaldehyde dehydrogenase: aldA.
Pyruvate <=> (R)-Lactate. (R)-Lactate + 2 Ferricytochrome c <=> Pyruvate + 2 Ferrocytochrome c + 2 H+ (R00197, EC 1.1.2.4). Catalysed by D-lactate dehydrogenase (cytochrome): AB3G31_00635.
Pyruvate <=> Acetyl-CoA. Pyruvate + CoA + NAD+ <=> Acetyl-CoA + CO2 + NADH + H+ (R00209, EC 1.2.1.104). Catalysed by pyruvate dehydrogenase E1 component: aceE (AB3G31_08180); dihydrolipoyl dehydrogenase: lpdA; pyruvate dehydrogenase E2 component (dihydrolipoyllysine-residue acetyltransferase): aceF (AB3G31_08185).
Pyruvate <=> (S)-Lactate. (S)-Lactate + NAD+ <=> Pyruvate + NADH + H+ (R00703, EC 1.1.1.27). Catalysed by L-lactate dehydrogenase: AB3G31_03680.
Pyruvate <=> L-Cysteine. L-Cysteine + H2O <=> Hydrogen sulfide + Pyruvate + Ammonia (R00782, EC 4.4.1.13). Catalysed by cysteine-S-conjugate beta-lyase: AB3G31_09310.
L-Cystine <=> Thiocysteine. L-Cystine + H2O <=> Pyruvate + Ammonia + Thiocysteine (R02408, EC 4.4.1.13). Catalysed by cysteine-S-conjugate beta-lyase: AB3G31_09310.
Pyruvate <=> D-Alanine. D-Alanine + 2-Oxoglutarate <=> Pyruvate + D-Glutamate (R01148, EC 2.6.1.21). Catalysed by D-alanine transaminase: AB3G31_20975.
D-Alanine <=> D-Alanyl-D-alanine. ATP + 2 D-Alanine <=> ADP + Orthophosphate + D-Alanyl-D-alanine (R01150, EC 6.3.2.4). Catalysed by D-alanine-D-alanine ligase: AB3G31_19560.
Pyruvate <=> D-Alanine. D-Amino acid + Pyruvate <=> 2-Oxo acid + D-Alanine (R01344, EC 2.6.1.21). Catalysed by D-alanine transaminase: AB3G31_20975.
Pyruvate <=> Mercaptopyruvate. Mercaptopyruvate + Thioredoxin <=> Hydrogen sulfide + Pyruvate + Thioredoxin disulfide (R03105, EC 2.8.1.2). Catalysed by thiosulfate/3-mercaptopyruvate sulfurtransferase: AB3G31_05030.
L-Cysteine <=> D-Cysteine (R00903, EC 5.1.1.10). Catalysed by amino-acid racemase: AB3G31_13845.
L-Cysteine + [Enzyme]-cysteine <=> [Enzyme]-S-sulfanylcysteine. [Enzyme]-cysteine + L-Cysteine <=> [Enzyme]-S-sulfanylcysteine + L-Alanine (R07460, EC 2.8.1.7). Catalysed by cysteine desulfurase: AB3G31_11100, AB3G31_17650.
3-Sulfino-L-alanine <=> Hypotaurine. 3-Sulfino-L-alanine <=> Hypotaurine + CO2 (R02466, EC 4.1.1.15). Catalysed by glutamate decarboxylase: AB3G31_06430.
Taurine <=> L-Cysteate. L-Cysteate <=> Taurine + CO2 (R01682, EC 4.1.1.15). Catalysed by glutamate decarboxylase: AB3G31_06430.
Methylglyoxal <=> Hydroxyacetone. Methylglyoxal + NADPH + H+ <=> Hydroxyacetone + NADP+ (R02528, EC 1.1.1.-). Catalysed by NADP-dependent alcohol dehydrogenase: AB3G31_11320.
Phosphoenolpyruvate <=> Pyruvate. Nucleoside triphosphate + Pyruvate <=> NDP + Phosphoenolpyruvate (R02320, EC 2.7.1.40). Catalysed by pyruvate kinase: pyk.
Oxaloacetate <=> L-Aspartate. L-Aspartate + H2O + Oxygen <=> Oxaloacetate + Ammonia + Hydrogen peroxide (R00357, EC 1.4.3.16). Catalysed by L-aspartate oxidase: nadB.
2-Oxoglutarate <=> Succinyl-CoA. 2-Oxoglutarate + CoA + NAD+ <=> Succinyl-CoA + CO2 + NADH + H+ (R08549, EC 1.2.1.105). Catalysed by 2-oxoglutarate dehydrogenase E1 component: AB3G31_14475; dihydrolipoyl dehydrogenase: lpdA; 2-oxoglutarate dehydrogenase E2 component (dihydrolipoamide succinyltransferase): odhB.
D-Glutamate <=> D-Glutamine. D-Glutamine + H2O <=> D-Glutamate + Ammonia (R01579, EC 3.5.1.2, 3.5.1.38). Catalysed by glutaminase: AB3G31_21720; glutamin-(asparagin-)ase: AB3G31_19100.
L-Glutamine <=> D-Glutamine (R00579, EC 5.1.1.10). Catalysed by amino-acid racemase: AB3G31_13845.
(3S)-Citramalyl-CoA <=> (S)-2-Methylmalate. Succinyl-CoA + (S)-2-Methylmalate <=> Succinate + (3S)-Citramalyl-CoA (R03154, EC 2.8.3.22). Catalysed by itaconate CoA-transferase: AB3G31_11015.
Succinate semialdehyde <=> 2,4-Dihydroxyhept-2-enedioate. Succinate semialdehyde + Pyruvate <=> 2,4-Dihydroxyhept-2-enedioate (R01647, EC 4.1.2.52). Catalysed by 4-hydroxy-2-oxoheptanedioate aldolase: AB3G31_10030.
2-Methylprop-2-enoyl-CoA <=> (S)-3-Hydroxyisobutyryl-CoA. 2-Methylprop-2-enoyl-CoA + H2O <=> (S)-3-Hydroxyisobutyryl-CoA (R04224, EC 4.2.1.17). Catalysed by enoyl-CoA hydratase: AB3G31_18415.
(S)-3-Hydroxyisobutyrate <=> (S)-Methylmalonate semialdehyde. (S)-3-Hydroxyisobutyrate + NAD+ <=> (S)-Methylmalonate semialdehyde + NADH + H+ (R05066, EC 1.1.1.31). Catalysed by 3-hydroxyisobutyrate dehydrogenase: AB3G31_21240.
(S)-Methylmalonate semialdehyde <=> Propanoyl-CoA. (S)-Methylmalonate semialdehyde + CoA + NAD+ <=> Propanoyl-CoA + CO2 + NADH + H+ (R00935, EC 1.2.1.27). Catalysed by malonate-semialdehyde dehydrogenase (acetylating) / methylmalonate-semialdehyde dehydrogenase: AB3G31_15540.
(S)-Methylmalonate semialdehyde <=> L-3-Aminoisobutanoate. L-Alanine + (S)-Methylmalonate semialdehyde <=> Pyruvate + L-3-Aminoisobutanoate (R04187, EC 2.6.1.18). Catalysed by beta-alanine--pyruvate transaminase: AB3G31_00660.
(9Z,12Z,15Z)-Octadecatrienoic acid <=> Phosphatidylcholine. Phosphatidylcholine + H2O <=> 1-Acyl-sn-glycero-3-phosphocholine + (9Z,12Z,15Z)-Octadecatrienoic acid (R07859, EC 3.1.1.4). Catalysed by phospholipase A1/A2: AB3G31_01645.
(9Z,12Z,15Z)-Octadecatrienoic acid <=> Phosphatidylcholine. Phosphatidylcholine + H2O <=> 2-Acyl-sn-glycero-3-phosphocholine + (9Z,12Z,15Z)-Octadecatrienoic acid (R07860, EC 3.1.1.32). Catalysed by phospholipase A1/A2: AB3G31_01645.
D-Phenylalanine <=> Phenylpyruvate. D-Phenylalanine + H2O + Quinone <=> Phenylpyruvate + Ammonia + Hydroquinone (R01374, EC 1.4.5.1). Catalysed by D-amino-acid dehydrogenase: AB3G31_05135, AB3G31_08260, AB3G31_13545, AB3G31_21995.
Phenylpyruvate <=> 2-Hydroxyphenylacetate. Phenylpyruvate + Oxygen <=> 2-Hydroxyphenylacetate + CO2 (R01372, EC 1.13.11.27). Catalysed by 4-hydroxyphenylpyruvate dioxygenase: AB3G31_09095, hppD.
D-Phenylalanine <=> Phenylpyruvate. D-Phenylalanine + 2-Oxoglutarate <=> Phenylpyruvate + D-Glutamate (R01582, EC 2.6.1.21). Catalysed by D-alanine transaminase: AB3G31_20975.
Benzene-1,2,4-triol <=> 2-Maleylacetate. Benzene-1,2,4-triol + Oxygen <=> 2-Maleylacetate (R03891, EC 1.13.11.37). Catalysed by hydroxyquinol 1,2-dioxygenase: AB3G31_03220.
Benzene-1,2,4-triol <=> 3-Hydroxy-cis,cis-muconate. Benzene-1,2,4-triol + Oxygen <=> 3-Hydroxy-cis,cis-muconate (R04061, EC 1.13.11.37). Catalysed by hydroxyquinol 1,2-dioxygenase: AB3G31_03220.
3-Fumarylpyruvate <=> Fumarate + Pyruvate. 3-Fumarylpyruvate + H2O <=> Fumarate + Pyruvate (R01085, EC 3.7.1.20). Catalysed by fumarylpyruvate hydrolase: AB3G31_16525.
L-Phenylalanine <=> N-Acetyl-L-phenylalanine. Acetyl-CoA + L-Phenylalanine <=> CoA + N-Acetyl-L-phenylalanine (R00693, EC 2.3.1.53). Catalysed by L-phenylalanine/L-methionine N-acetyltransferase: AB3G31_00155.
L-Phenylalanine <=> 2-Phenylacetamide. L-Phenylalanine + Oxygen <=> 2-Phenylacetamide + CO2 (R00698, EC 1.11.1.21). Catalysed by catalase-peroxidase: katG (AB3G31_20445).
L-Phenylalanine <=> L-Tyrosine. Tetrahydrobiopterin + L-Phenylalanine + Oxygen <=> Dihydrobiopterin + L-Tyrosine + H2O (R01795, EC 1.14.16.1). Catalysed by phenylalanine-4-hydroxylase: phhA (AB3G31_19140).
(S)-4-Hydroxymandelate <=> 4-Hydroxyphenylglyoxylate. (S)-4-Hydroxymandelate + Oxygen <=> 4-Hydroxyphenylglyoxylate + Hydrogen peroxide (R06633, EC 1.1.3.46). Catalysed by 4-hydroxymandelate oxidase: AB3G31_04140.
Mandelonitrile <=> Prunasin. Prunasin + H2O <=> Mandelonitrile + D-Glucose (R02558, EC 3.2.1.21). Catalysed by beta-glucosidase: AB3G31_00290, AB3G31_04925, AB3G31_14040, AB3G31_20750; beta-glucosidase: AB3G31_07000.
Prunasin <=> Amygdalin. Prunasin + D-Glucose <=> Amygdalin + H2O (R02985, EC 3.2.1.21). Catalysed by beta-glucosidase: AB3G31_00290, AB3G31_04925, AB3G31_14040, AB3G31_20750; beta-glucosidase: AB3G31_07000.
Quercetin <=> Isoquercitrin. Isoquercitrin + H2O <=> Quercetin + beta-D-Glucose (R13065, EC 3.2.1.21). Catalysed by beta-glucosidase: AB3G31_00290, AB3G31_04925, AB3G31_14040, AB3G31_20750; beta-glucosidase: AB3G31_07000.
Ferulate <=> Feruloyl-CoA. Ferulate + CoA + ATP <=> Feruloyl-CoA + Products of ATP breakdown (R05744, EC 6.2.1.34). Catalysed by trans-feruloyl-CoA synthase: AB3G31_05725.
4-Coumaryl alcohol <=> p-Hydroxyphenyl lignin (R04007, EC 1.11.1.21). Catalysed by catalase-peroxidase: katG.
Coniferyl alcohol <=> Guaiacyl lignin (R02596, EC 1.11.1.21). Catalysed by catalase-peroxidase: katG.
Sinapyl alcohol <=> Syringyl lignin (R03919, EC 1.11.1.21). Catalysed by catalase-peroxidase: katG.
Itaconate <=> Itaconyl-CoA. ATP + Itaconate + CoA <=> ADP + Orthophosphate + Itaconyl-CoA (R02404, EC 6.2.1.5). Catalysed by succinyl-CoA synthetase alpha subunit: sucD; succinyl-CoA synthetase beta subunit: sucC.
Itaconate <=> Itaconyl-CoA. Succinyl-CoA + Itaconate <=> Succinate + Itaconyl-CoA (R02407, EC 2.8.3.-). Catalysed by itaconate CoA-transferase: AB3G31_11015.
2-Deoxy-5-keto-D-gluconic acid 6-phosphate <=> 2-Deoxy-5-keto-D-gluconic acid. 2-Deoxy-5-keto-D-gluconic acid + ATP <=> 2-Deoxy-5-keto-D-gluconic acid 6-phosphate + ADP (R05661, EC 2.7.1.92). Catalysed by 5-dehydro-2-deoxygluconokinase: iolC (AB3G31_14905).
D-Ribulose 5-phosphate <=> D-Ribulose. ATP + D-Ribulose <=> ADP + D-Ribulose 5-phosphate (R01526, EC 2.7.1.16). Catalysed by ribulokinase: AB3G31_01630.
D-Ribulose <=> Ribitol. Ribitol + NAD+ <=> D-Ribulose + NADH + H+ (R01895, EC 1.1.1.56). Catalysed by ribitol 2-dehydrogenase: AB3G31_00285.
GTP <=> Guanosine 3'-diphosphate 5'-triphosphate. ATP + GTP <=> AMP + Guanosine 3'-diphosphate 5'-triphosphate (R00429, EC 2.7.6.5). Catalysed by GTP pyrophosphokinase: AB3G31_05090; GTP diphosphokinase / guanosine-3',5'-bis(diphosphate) 3'-diphosphatase: AB3G31_04200.
Guanosine 3'-diphosphate 5'-triphosphate <=> Guanosine 3',5'-bis(diphosphate). Guanosine 3'-diphosphate 5'-triphosphate + H2O <=> Guanosine 3',5'-bis(diphosphate) + Orthophosphate (R03409, EC 3.6.1.11, 3.6.1.40). Catalysed by exopolyphosphatase / guanosine-5'-triphosphate,3'-diphosphate pyrophosphatase: AB3G31_09900.
Guanosine 3',5'-bis(diphosphate) <=> GDP. Guanosine 3',5'-bis(diphosphate) + H2O <=> GDP + Diphosphate (R00336, EC 3.1.7.2). Catalysed by GTP diphosphokinase / guanosine-3',5'-bis(diphosphate) 3'-diphosphatase: AB3G31_04200.
GDP <=> GTP. GTP + Pyruvate <=> GDP + Phosphoenolpyruvate (R00430, EC 2.7.1.40). Catalysed by pyruvate kinase: pyk.
GTP <=> 3',5'-Cyclic GMP. GTP <=> 3',5'-Cyclic GMP + Diphosphate (R00434, EC 4.6.1.1). Catalysed by adenylate cyclase: AB3G31_01915, AB3G31_01940, AB3G31_08530, AB3G31_11850, AB3G31_15145.
Xanthosine 5'-phosphate <=> Xanthosine. Xanthosine 5'-phosphate + H2O <=> Xanthosine + Orthophosphate (R02719, EC 3.1.3.5). Catalysed by 5'-nucleotidase: AB3G31_17760; 5'/3'-nucleotidase: surE; 5'-nucleotidase / UDP-sugar diphosphatase: ushA.
Xanthosine <=> Xanthine. Xanthosine + Orthophosphate <=> Xanthine + alpha-D-Ribose 1-phosphate (R02297, EC 2.4.2.1). Catalysed by purine/pyrimidine-nucleoside phosphorylase: AB3G31_04030.
dGTP <=> dGMP. dGTP + H2O <=> dGMP + Diphosphate (R01855, EC 3.6.1.-). Catalysed by XTP/dITP diphosphohydrolase: rdgB (AB3G31_16770).
dGTP <=> Deoxyguanosine. dGTP + H2O <=> Deoxyguanosine + Triphosphate (R01856, EC 3.1.5.1). Catalysed by dGTPase: AB3G31_03395.
Deoxyguanosine <=> dGMP. dGMP + H2O <=> Deoxyguanosine + Orthophosphate (R01968, EC 3.1.3.5). Catalysed by 5'-nucleotidase: AB3G31_17760; 5'/3'-nucleotidase: surE; 5'-nucleotidase / UDP-sugar diphosphatase: ushA.
Dihydrofolate <=> Folate. Dihydrofolate + NAD+ <=> Folate + NADH + H+ (R02235, EC 1.5.1.3). Catalysed by dihydrofolate reductase: AB3G31_06725.
Folate <=> Tetrahydrofolate. Tetrahydrofolate + 2 NAD+ <=> Folate + 2 NADH + 2 H+ (R00937, EC 1.5.1.3). Catalysed by dihydrofolate reductase: AB3G31_06725.
Tetrahydrofolate <=> 10-Formyltetrahydrofolate. 10-Formyltetrahydrofolate + H2O <=> Formate + Tetrahydrofolate (R00944, EC 3.5.1.10). Catalysed by formyltetrahydrofolate deformylase: purU (AB3G31_01265), purU (AB3G31_18260).
Folinic acid <=> 5,10-Methenyltetrahydrofolate. ATP + Folinic acid + H+ <=> ADP + Orthophosphate + 5,10-Methenyltetrahydrofolate (R02301, EC 6.3.3.2). Catalysed by 5-formyltetrahydrofolate cyclo-ligase: AB3G31_18660.
Tetrahydrofolate <=> 10-Formyltetrahydrofolate. L-Methionyl-tRNA + 10-Formyltetrahydrofolate <=> Tetrahydrofolate + N-Formylmethionyl-tRNA (R03940, EC 2.1.2.9). Catalysed by methionyl-tRNA formyltransferase: fmt (AB3G31_01505).
Tetrahydrofolate <=> 5,10-Methenyltetrahydrofolate. 5'-Phosphoribosylglycinamide + 5,10-Methenyltetrahydrofolate + H2O <=> 5'-Phosphoribosyl-N-formylglycinamide + Tetrahydrofolate (R04326, EC 2.1.2.2). Catalysed by phosphoribosylglycinamide formyltransferase 1: purN.
Folate <=> Tetrahydrofolate. Tetrahydrofolate + 2 NADP+ <=> Folate + 2 NADPH + 2 H+ (R00940, EC 1.5.1.3). Catalysed by dihydrofolate reductase: AB3G31_06725.
Dihydrofolate <=> Folate. Dihydrofolate + NADP+ <=> Folate + NADPH + H+ (R02236, EC 1.5.1.3). Catalysed by dihydrofolate reductase: AB3G31_06725.
L-Methionine <=> Methanethiol. O-Acetyl-L-homoserine + Methanethiol <=> L-Methionine + Acetate (R00651, EC 2.5.1.49). Catalysed by O-acetylhomoserine (thiol)-lyase: AB3G31_12180.
Thiosulfate <=> Sulfite. Thiosulfate + Cyanide ion <=> Sulfite + Thiocyanate (R01931, EC 2.8.1.1). Catalysed by thiosulfate/3-mercaptopyruvate sulfurtransferase: AB3G31_05030.
P1,P4-Bis(5'-adenosyl)tetraphosphate <=> ADP. P1,P4-Bis(5'-adenosyl)tetraphosphate + H2O <=> 2 ADP (R00125, EC 3.6.1.41). Catalysed by bis(5'-nucleosyl)-tetraphosphatase (symmetrical): AB3G31_07295.
AMP <=> Adenine. AMP + H2O <=> Adenine + D-Ribose 5-phosphate (R00182, EC 3.2.2.4). Catalysed by AMP nucleosidase: AB3G31_21475.
Adenosine <=> Adenine. Adenosine + Orthophosphate <=> Adenine + alpha-D-Ribose 1-phosphate (R01561, EC 2.4.2.1). Catalysed by purine-nucleoside/S-methyl-5'-thioadenosine phosphorylase / adenosine deaminase: pgeF; purine/pyrimidine-nucleoside phosphorylase: AB3G31_04030.
AMP <=> Adenine. AMP + Diphosphate <=> Adenine + 5-Phospho-alpha-D-ribose 1-diphosphate (R00190, EC 2.4.2.7). Catalysed by adenine phosphoribosyltransferase: AB3G31_22135.
ATP <=> 3',5'-Cyclic AMP. ATP <=> 3',5'-Cyclic AMP + Diphosphate (R00089, EC 4.6.1.1). Catalysed by adenylate cyclase: AB3G31_01915, AB3G31_01940, AB3G31_08530, AB3G31_11850, AB3G31_15145.
dATP <=> dADP. dATP + Pyruvate <=> dADP + Phosphoenolpyruvate (R01138, EC 2.7.1.40). Catalysed by pyruvate kinase: pyk.
dADP <=> dAMP. ATP + dAMP <=> ADP + dADP (R01547, EC 2.7.4.3). Catalysed by adenylate kinase: adk.
dAMP <=> Deoxyadenosine. dAMP + H2O <=> Deoxyadenosine + Orthophosphate (R02088, EC 3.1.3.5). Catalysed by 5'-nucleotidase: AB3G31_17760; 5'/3'-nucleotidase: surE; 5'-nucleotidase / UDP-sugar diphosphatase: ushA.
Methanesulfonic acid <=> Sulfite. Methanesulfonic acid + Reduced FMN + Oxygen <=> FMN + Sulfite + H2O + Formaldehyde (R10206, EC 1.14.14.34, 1.14.14.5). Catalysed by FMN reductase: ssuE (AB3G31_08755); alkanesulfonate monooxygenase: ssuD (AB3G31_08770), AB3G31_08810.
Cob(I)yrinate a,c diamide <=> Adenosyl cobyrinate a,c diamide. Cob(I)yrinate a,c diamide + ATP <=> Adenosyl cobyrinate a,c diamide + Triphosphate (R05220, EC 2.5.1.17). Catalysed by cob(I)alamin adenosyltransferase: AB3G31_00640; cob(I)alamin adenosyltransferase: cobO.
1-(5'-Phosphoribosyl)-5-amino-4-imidazolecarboxamide <=> 5-Amino-4-imidazolecarboxyamide. 1-(5'-Phosphoribosyl)-5-amino-4-imidazolecarboxamide + Diphosphate <=> 5-Amino-4-imidazolecarboxyamide + 5-Phospho-alpha-D-ribose 1-diphosphate (R04378, EC 2.4.2.7). Catalysed by adenine phosphoribosyltransferase: AB3G31_22135.
Hypoxanthine <=> Adenine. Adenine + H2O <=> Hypoxanthine + Ammonia (R01244, EC 3.5.4.2). Catalysed by adenine deaminase: AB3G31_08400.
Dimethylallyl diphosphate <=> tRNA containing 6-isopentenyladenosine. Dimethylallyl diphosphate + tRNA adenine <=> Diphosphate + tRNA containing 6-isopentenyladenosine (R01122, EC 2.5.1.75). Catalysed by tRNA dimethylallyltransferase: miaA (AB3G31_10975).
3-Methyl-2-oxobutanoic acid <=> L-Valine. L-Valine + Pyruvate <=> 3-Methyl-2-oxobutanoic acid + L-Alanine (R01215, EC 2.6.1.66). Catalysed by alanine-synthesizing transaminase: AB3G31_04735.
D-Fructose <=> D-Fructose 6-phosphate. ATP + D-Fructose <=> ADP + D-Fructose 6-phosphate (R00760, EC 2.7.1.4). Catalysed by fructokinase: AB3G31_06295.
D-Fructose 1-phosphate <=> Glycerone phosphate. D-Fructose 1-phosphate <=> Glycerone phosphate + D-Glyceraldehyde (R02568, EC 4.1.2.13). Catalysed by fructose-bisphosphate aldolase, class II: fba.
D-Mannose <=> D-Mannose 6-phosphate. Protein N(pi)-phospho-L-histidine + D-Mannose <=> Protein histidine + D-Mannose 6-phosphate (R02630, EC 2.7.1.191). Catalysed by mannose PTS system EIIA component: AB3G31_21075.
alpha-D-Glucose <=> beta-D-Glucose (R01602, EC 5.1.3.3). Catalysed by aldose 1-epimerase: AB3G31_10230, AB3G31_16050.
beta-D-Glucose <=> beta-D-Glucose 6-phosphate. ATP + beta-D-Glucose <=> ADP + beta-D-Glucose 6-phosphate (R01600, EC 2.7.1.2). Catalysed by glucokinase: AB3G31_18730.
alpha-D-Glucose <=> Dextrin. Dextrin + H2O <=> D-Glucose + Dextrin (R01791, EC 3.2.1.10). Catalysed by oligo-1,6-glucosidase: AB3G31_01420, AB3G31_08025.
CTP <=> CMP. CTP + H2O <=> CMP + Diphosphate (R00515, EC 3.6.1.-). Catalysed by nucleoside triphosphate pyrophosphatase: AB3G31_10895.
CMP <=> Cytidine. CMP + H2O <=> Cytidine + Orthophosphate (R00511, EC 3.1.3.5). Catalysed by 5'-nucleotidase: AB3G31_17760; 5'/3'-nucleotidase: surE; 5'-nucleotidase / UDP-sugar diphosphatase: ushA.
Uracil <=> Cytosine. Cytosine + H2O <=> Uracil + Ammonia (R00974, EC 3.5.4.1). Catalysed by cytosine/creatinine deaminase: AB3G31_07220, AB3G31_11375.
Cytidine <=> Cytosine. Cytidine + Orthophosphate <=> Cytosine + alpha-D-Ribose 1-phosphate (R02296, EC 2.4.2.2). Catalysed by purine/pyrimidine-nucleoside phosphorylase: AB3G31_04030.
CMP <=> Cytidine. ATP + Cytidine <=> ADP + CMP (R00513, EC 2.7.1.48). Catalysed by uridine kinase: udk (AB3G31_05930).
CMP <=> Cytidine. UTP + Cytidine <=> UDP + CMP (R00516). Catalysed by uridine kinase: udk.
CMP <=> Cytidine. GTP + Cytidine <=> GDP + CMP (R00517, EC 2.7.1.48). Catalysed by uridine kinase: udk.
CMP <=> Cytidine. dATP + Cytidine <=> dADP + CMP (R01548). Catalysed by uridine kinase: udk.
CMP <=> Cytidine. dGTP + Cytidine <=> dGDP + CMP (R02091). Catalysed by uridine kinase: udk.
CMP <=> Cytidine. dCTP + Cytidine <=> dCDP + CMP (R02371). Catalysed by uridine kinase: udk.
CMP <=> Cytidine. dUTP + Cytidine <=> dUDP + CMP (R02372). Catalysed by uridine kinase: udk.
dCTP <=> dUTP. dCTP + H2O <=> dUTP + Ammonia (R02325, EC 3.5.4.13). Catalysed by dCTP deaminase: dcd (AB3G31_08500).
dUDP <=> dUMP. ATP + dUMP <=> ADP + dUDP (R02098, EC 2.7.4.9). Catalysed by dTMP kinase: tmk.
D-Lysine <=> 6-Amino-2-oxohexanoate. D-Lysine + 2-Oxo acid <=> 6-Amino-2-oxohexanoate + D-Amino acid (R02851, EC 2.6.1.21). Catalysed by D-alanine transaminase: AB3G31_20975.
L-Pipecolate <=> Delta1-Piperideine-2-carboxylate. L-Pipecolate + NAD+ <=> Delta1-Piperideine-2-carboxylate + NADH + H+ (R02201, EC 1.5.1.1). Catalysed by 1-piperideine-2-carboxylate/1-pyrroline-2-carboxylate reductase [NAD(P)H]: AB3G31_06135.
L-Serine <=> D-Serine (R00589, EC 5.1.1.10). Catalysed by amino-acid racemase: AB3G31_13845.
L-Serine <=> Dehydroalanine. L-Serine <=> Dehydroalanine + H2O (R00590, EC 4.3.1.17). Catalysed by L-serine dehydratase: AB3G31_18275.
L-Serine <=> 5,10-Methylenetetrahydromethanopterin. L-Serine + 5,6,7,8-Tetrahydromethanopterin <=> 5,10-Methylenetetrahydromethanopterin + Glycine + H2O (R09099, EC 2.1.2.1). Catalysed by glycine hydroxymethyltransferase: glyA.
D-Glycerate <=> 2-Hydroxy-3-oxopropanoate. D-Glycerate + NAD+ <=> 2-Hydroxy-3-oxopropanoate + NADH + H+ (R01745, EC 1.1.1.60). Catalysed by 2-hydroxy-3-oxopropionate reductase: AB3G31_10035.
D-Glycerate <=> 2-Hydroxy-3-oxopropanoate. D-Glycerate + NADP+ <=> 2-Hydroxy-3-oxopropanoate + NADPH + H+ (R01747, EC 1.1.1.60). Catalysed by 2-hydroxy-3-oxopropionate reductase: AB3G31_10035.
N-Acetyl-D-glucosamine <=> N-Acetyl-alpha-D-glucosamine 1-phosphate. N-Acetyl-D-glucosamine + ATP <=> N-Acetyl-alpha-D-glucosamine 1-phosphate + ADP (R08968, EC 2.7.1.162, 2.7.1.-). Catalysed by N-acetylmuramate 1-kinase: AB3G31_22060.
Chitobiose <=> N-Acetyl-D-glucosamine. Chitobiose + H2O <=> 2 N-Acetyl-D-glucosamine (R00022, EC 3.2.1.52). Catalysed by beta-N-acetylhexosaminidase: nagZ (AB3G31_04530).
Uroporphyrinogen I <=> Coproporphyrinogen I. Uroporphyrinogen I <=> Coproporphyrinogen I + 4 CO2 (R04972, EC 4.1.1.37). Catalysed by uroporphyrinogen decarboxylase: hemE.
Heme <=> Heme O. Heme + H2O + trans,trans-Farnesyl diphosphate <=> Heme O + Diphosphate (R07411, EC 2.5.1.141). Catalysed by heme o synthase: cyoE (AB3G31_17960).
Heme O <=> Heme A. Heme O + H2O + 2 Acceptor <=> Heme A + 2 Reduced acceptor (R07412, EC 1.17.99.9). Catalysed by heme a synthase: AB3G31_17965.
